GCF_009874055.1 (pascalaldo/bigg_models_data): Pyruvate metabolism
Organism: an organism or community that the file does not name
13 reactions and 27 genes.
The model file names no subsystems; reactions are grouped by the subsystem or pathway that their identifiers have in BiGG, VMH, KEGG or MetaCyc, so a group may be only a fragment of its pathway.

1. Acetate kinase (ACKr), EC 2.7.2.1, 2.7.2.15
   Acetate + ATP <-> Acetyl phosphate + ADP  (cytosol)
   Genes: CLOINNGCF_009874055_01015
   Rhea 11352, 11353; KEGG R00315; MetaNetX MNXR95269

2. Phosphotransacetylase (PTAr), EC 2.3.1.8
   Acetyl-CoA + Phosphate <-> Acetyl phosphate + CoA  (cytosol)
   Genes: CLOINNGCF_009874055_01540
   Rhea 19521, 19522; KEGG R00230; MetaNetX MNXR103319

3. Lactate racemase (LacR), EC 5.1.2.1
   L-Lactate <-> D-Lactate  (cytosol)
   Genes: CLOINNGCF_009874055_19040
   Rhea 10960, 10961; KEGG R01450; MetaNetX MNXR101281

4. D-lactate dehydrogenase (LDH_D), EC 1.1.1.28
   D-Lactate + NAD+ <-> H+ + NADH + Pyruvate  (cytosol)
   Genes: CLOINNGCF_009874055_07265 or CLOINNGCF_009874055_13460
   Rhea 16369, 16370; KEGG R00704; MetaNetX MNXR101037

5. Pyruvate formate lyase (PFL), EC 2.3.1.54
   CoA + Pyruvate -> Acetyl-CoA + Formate  (cytosol)
   Genes: CLOINNGCF_009874055_00365 or CLOINNGCF_009874055_00370 or CLOINNGCF_009874055_04115 or CLOINNGCF_009874055_17000 or (CLOINNGCF_009874055_04120 and CLOINNGCF_009874055_17000) or (CLOINNGCF_009874055_04300 and CLOINNGCF_009874055_08530) or (CLOINNGCF_009874055_08525 and CLOINNGCF_009874055_17005) or (CLOINNGCF_009874055_21510 and CLOINNGCF_009874055_21520)
   Rhea 11844, 11845; KEGG R00212; MetaNetX MNXR102514

6. Acetaldehyde dehydrogenase (acetylating) (ACALD), EC 1.2.1.10
   Acetaldehyde + CoA + NAD+ <-> Acetyl-CoA + H+ + NADH  (cytosol)
   Genes: CLOINNGCF_009874055_10360 or CLOINNGCF_009874055_16425
   Rhea 23288, 23289; KEGG R00228; MetaNetX MNXR95210

7. Sodium transport out via ABC system (NAabcO), EC 3.6.3.15, 3.6.3.7
   ATP [cytosol] + H2O [cytosol] + Sodium [cytosol] -> ADP [cytosol] + H+ [cytosol] + Sodium [extracellular space] + Phosphate [cytosol]
   Genes: CLOINNGCF_009874055_08835 or (CLOINNGCF_009874055_03835 and CLOINNGCF_009874055_03840 and CLOINNGCF_009874055_03845)
   Rhea 14633, 14634; MetaNetX MNXR101802

8. Oxaloacetate decarboxylase (OAADC), EC 1.1.1.38, 1.1.1.40, 4.1.1.3
   H+ + Oxaloacetate -> CO2 + Pyruvate  (cytosol)
   Genes: CLOINNGCF_009874055_20635
   Rhea 15641, 15642; KEGG R00217; MetaNetX MNXR102097

9. PANO
   H2O + Methylglyoxal + NAD+ -> 2 H+ + NADH + Pyruvate  (cytosol)
   Genes: CLOINNGCF_009874055_21055

10. Alcohol dehydrogenase  reverse rxn  acetaldehyde   ethanol (ALCD2ir), EC 1.1.1.1, 1.1.1.71
   Acetaldehyde + H+ + NADH <-> Ethanol + NAD+  (cytosol)
   Genes: CLOINNGCF_009874055_16425
   Rhea 25290, 25291; KEGG R00754; MetaNetX MNXR95725

11. Alcohol dehydrogenase (ethanol) (ALCD2x), EC 1.1.1.1, 1.1.1.71
   Ethanol + NAD+ <-> Acetaldehyde + H+ + NADH  (cytosol)
   Genes: CLOINNGCF_009874055_10360
   Rhea 25290, 25291; KEGG R00754; MetaNetX MNXR95725

12. MLG
   Reduced glutathione + H+ + Methylglyoxal -> S-lactoyl-glutathione  (cytosol)
   Genes: CLOINNGCF_009874055_04070 or CLOINNGCF_009874055_05290

13. SLGH
   H2O + S-lactoyl-glutathione -> Reduced glutathione + 2 H+ + D-Lactate  (cytosol)
   Genes: CLOINNGCF_009874055_14780